One subsystem of The Consensus Genome-Scale Metabolic Model of Yeast (hongzhonglu/digital_cell_course), a genome-scale metabolic model of Saccharomyces cerevisiae S288C: 3 reactions.

1. bicarbonate formation
   CO2 + H2O ⇌ bicarbonate + H+  (mitochondrion)

2. bicarbonate formation
   CO2 + H2O ⇌ bicarbonate + H+  (nucleus)

3. bicarbonate formation
   CO2 + H2O ⇌ bicarbonate + H+  (extracellular)

Subsystem: Nitrogen metabolism